iaz_sbml3 (SystemsBioinformatics/cbmpy): Phospholipid Metabolism
Organism: Saccharomyces cerevisiae S288C
6 reactions and 6 genes.
The model file names no subsystems; reactions are grouped by the subsystem or pathway that their identifiers have in BiGG, VMH, KEGG or MetaCyc, so a group may be only a fragment of its pathway.

1. diphosphoinositol 1 3 4 6 tetrakisphosphate synthase
   ATP + 1D myo Inositol 1 3 4 5 6 pentakisphosphate → ADP + Diphosphoinositol tetrakisphosphate  (cytosol)
   Genes: KCS1 [YDR017C]

2. phospholipase B phosphatidylcholine yeast specific extracellular
   H2O + 0.005 Phosphatidylcholine yeast specific → 0.02 Decanoate n C100 + 0.06 Dodecanoate n C120 + 0.5 sn Glycero 3 phosphocholine + H + 0.27 Hexadecanoate n C160 + 0.17 Hexadecenoate n C161 + 0.05 octadecanoate n C180 + 0.24 octadecenoate n C181 + 0.09 octadecadienoate n C182 + 0.1 tetradecanoate n C140  (extra_organism)
   Genes: PLB2 [YMR006C] or PLB1 [YMR008C]

3. phospholipase B phosphatidylinositol yeast specific extracellular
   H2O + 0.005 phosphatidyl 1D myo inositol yeast specific → 0.02 Decanoate n C100 + 0.06 Dodecanoate n C120 + 0.5 sn Glycero 3 phospho 1 inositol + H + 0.27 Hexadecanoate n C160 + 0.17 Hexadecenoate n C161 + 0.05 octadecanoate n C180 + 0.24 octadecenoate n C181 + 0.09 octadecadienoate n C182 + 0.1 tetradecanoate n C140  (extra_organism)
   Genes: PLB1 [YMR008C] or PLB2 [YMR006C] or PLB3 [YOL011W]

4. phospholipase D yeast specific
   H2O + 0.01 Phosphatidylcholine yeast specific → Choline + H + 0.01 Phosphatidate yeast specific  (cytosol)
   Genes: SPO14 [YKR031C]

5. phospholipase B phosphatidylcholine yeast specific
   H2O + 0.005 Phosphatidylcholine yeast specific → 0.02 Decanoate n C100 + 0.06 Dodecanoate n C120 + 0.5 sn Glycero 3 phosphocholine + H + 0.27 Hexadecanoate n C160 + 0.17 Hexadecenoate n C161 + 0.05 octadecanoate n C180 + 0.24 octadecenoate n C181 + 0.09 octadecadienoate n C182 + 0.1 tetradecanoate n C140  (cytosol)
   Genes: NTE1 [YML059C]

6. 5 diphosphoinositol 1 2 3 4 6 pentakisphosphate synthase, EC 2.7.4.21
   ATP + myo Inositol hexakisphosphate → ADP + 5 Diphosphoinositol pentakisphosphate  (cytosol)
   Genes: KCS1 [YDR017C]